alpha-Linolenic acid metabolism in Limosilactobacillus mucosae
Subsystem of Lactobacillus mucosae strain KHPX11 (Tjmoutinho/Lactobacillus), a genome-scale metabolic model of Limosilactobacillus mucosae. It holds 3 reactions and 1 gene.
The model file names no subsystems; reactions are grouped by the subsystem or pathway that their identifiers have in BiGG, VMH, KEGG or MetaCyc, so a group may be only a fragment of its pathway.

1. rxn07680 (rxn07680_c), EC 1.1.1.211, 1.1.1.35
   NAD + 3-Hydroxy-OPC8-CoA <-> NADH + H+ + 3-Oxo-OPC8-CoA  (cytosol)
   Genes: 97478_._21_._peg_._1100

2. rxn07688 (rxn07688_c), EC 1.1.1.211, 1.1.1.35
   NAD + 3-Hydroxy-OPC4-CoA <-> NADH + H+ + 3-Oxo-OPC4-CoA  (cytosol)
   Genes: 97478_._21_._peg_._1100

3. rxn07684 (rxn07684_c), EC 1.1.1.211, 1.1.1.35
   NAD + 3-Hydroxy-OPC6-CoA <-> NADH + H+ + 3-Oxo-OPC6-CoA  (cytosol)
   Genes: 97478_._21_._peg_._1100